AGORA2 Escherichia coli DEC14B: genome-scale metabolic model of Escherichia coli DEC14B (version 2.01)
AGORA2 reconstructs the metabolism of human-associated microbes: drafts from KBase/ModelSEED refined with the DEMETER pipeline (Heinken et al. 2023, PMID 36658342).

The model has 3594 reactions, 3121 metabolites and 1375 genes. Metabolites by compartment: cytosol 2003, extracellular space 559, periplasm 559.

Subsystems (reactions, genes):
- Transport, periplasmatic: 1148, 0
- Exchange/demand reaction: 579, 113
- Glycerophospholipid metabolism: 204, 72
- Drug metabolism: 183, 5
- Fatty acid synthesis: 132, 11
- Nucleotide interconversion: 85, 73
- Arginine and proline metabolism: 42, 61
- Cell wall biosynthesis: 39, 37
- Reactions with no subsystem: 39, 18
- Glycolysis/gluconeogenesis: 37, 66
- Pyruvate metabolism: 35, 67
- Xenobiotics metabolism: 35, 39
- Fructose and mannose metabolism: 33, 56
- Valine, leucine, and isoleucine metabolism: 32, 41
- Pentose and glucuronate interconversions: 32, 48
- Phenylalanine metabolism: 32, 38
- Lipopolysaccharide biosynthesis: 31, 29
- Pentose phosphate pathway: 30, 39
- Methionine and cysteine metabolism: 30, 40
- Folate metabolism: 29, 32
- Ubiquinone and other terpenoid-quinone biosynthesis: 28, 17
- Citric acid cycle: 26, 37
- Flavonoid, isoflavonoid, and polyphenol metabolism: 23, 21
- Pyrimidine synthesis: 23, 20
- Starch and sucrose metabolism: 23, 31
- Glycine, serine, alanine, and threonine metabolism: 22, 37
- Glyoxylate and dicarboxylate metabolism: 21, 43
- Fatty acid oxidation: 21, 21
- Vitamin B12 metabolism: 21, 14
- NAD metabolism: 21, 28
- Lysine metabolism: 20, 23
- Terpenoid backbone biosynthesis: 20, 16
- Biotin metabolism: 19, 13
- Tyrosine metabolism: 18, 31
- Tryptophan metabolism: 18, 28
- Peptide metabolism: 18, 9
- Propanoate metabolism: 17, 32
- Purine catabolism: 17, 25
- Aminosugar metabolism: 17, 30
- Galactose metabolism: 17, 25
- Pyrimidine catabolism: 16, 18
- Histidine metabolism: 16, 20
- Miscellaneous: 15, 29
- Thiamine metabolism: 15, 20
- Vitamin B6 metabolism: 14, 18
- Vitamin B2 metabolism: 14, 17
- CoA synthesis: 13, 12
- Glutamate metabolism: 13, 22
- Sulfur metabolism: 13, 21
- Purine synthesis: 13, 14
- Alanine and aspartate metabolism: 12, 20
- Glutathione metabolism: 11, 24
- Inositol phosphate metabolism: 11, 10
- Sphingolipid metabolism: 10, 6
- Butanoate metabolism: 9, 10
- Urea cycle: 9, 19
- Heme synthesis: 9, 9
- Ascorbate and aldarate metabolism: 8, 12
- Beta-alanine metabolism: 8, 18
- Plant polysaccharide degradation: 7, 7
- Nitrogen metabolism: 7, 6
- Aminobenzoate degradation: 6, 7
- Bile acid metabolism: 6, 2
- Nucleotide sugar metabolism: 6, 11
- N-glycan degradation: 6, 5
- Others: 6, 8
- Vitamin A metabolism: 6, 11
- Methane metabolism: 5, 6
- O-glycan degradation: 5, 2
- Unassigned: 5, 9
- Nucleotide salvage pathway: 4, 6
- Phenylpropanoid biosynthesis: 4, 2
- Cholesterol metabolism: 4, 3
- Squalene and cholesterol synthesis: 4, 7
- Geraniol degradation: 4, 9
- Fluorobenzoate degradation: 3, 1
- Benzoate degradation: 3, 2
- Tetrahydrobiopterin metabolism: 3, 2
- Fatty acid biosynthesis: 3, 2
- ROS detoxification: 3, 9
- Zeatin biosynthesis: 2, 2
- Toluene degradation: 2, 3
- Atrazine degradation: 2, 2
- Oxidative phosphorylation: 2, 3
- Steroid metabolism: 2, 4
- Biosynthesis of siderophore group nonribosomal peptides: 2, 3
- Polyketide sugar unit biosynthesis: 2, 1
- Primary amine metabolism: 2, 3
- Diterpenoid biosynthesis: 2, 1
- tRNA Charging: 2, 3
- Bile acid synthesis: 2, 9
- Taurine and hypotaurine metabolism: 2, 6
- Histone phosphorylation: 2, 5
- Limonene and pinene degradation: 2, 3
- Naphthalene degradation: 2, 4
- CoA catabolism: 2, 3
- Selenoamino acid metabolism: 2, 4
- Carbon fixation pathways in prokaryotes: 1, 4
- Glycine, serine and threonine metabolism: 1, 1
- Ether lipid metabolism: 1, 1
- Transport, extracellular: 1, 0
- C5-branched dibasic acid metabolism: 1, 2
- Nicotine degradation: 1, 1
- Heparan sulfate degradation: 1, 1
- Glycosphingolipid metabolism: 1, 1
- Arachidonic acid metabolism: 1, 2
- D-Arginine and D-ornithine metabolism: 1, 2
- Cyanoamino acid metabolism: 1, 3
- Lipoate metabolism: 1, 2
- Carbon fixation in photosynthetic organisms: 1, 1
- Isoquinoline alkaloid biosynthesis: 1, 1